Glycerophospholipid metabolism in Acinetobacter baumannii OIFC065 (part 1 of 2)
Subsystem of AGORA2 Acinetobacter baumannii OIFC065, a genome-scale metabolic model of Acinetobacter baumannii OIFC065, version 2.01. It holds 182 reactions and 24 genes.

- 14-methyl-hexa-decanoyl-ACP + CoA <-> acyl carrier protein + fa12coa,Anteiso-C17:0 CoA Anteisoheptadecanoyl-CoA in the cytosol. 14-methyl-hexa-decanoyl-ACP[acyl-carrier-protein] transferase (EC 2.3.1.180), encoded by ACIN5065_RS12500 or ACIN5065_RS16495.
- 2-methylbutanoyl-CoA(4-) + acyl carrier protein <-> 2-methylbutanoyl-ACP,2-methylbutyryl-ACP + CoA in the cytosol. 2-methylbutanoyl-CoA[acyl-carrier-protein] transferase (EC 2.3.1.180), encoded by ACIN5065_RS16495 or ACIN5065_RS12500.
- 12-methyl-tetra-decanoyl-ACP + CoA <-> acyl carrier protein + fa4coa,Anteiso-C15:0 CoA Anteisopentadecanoyl-CoA in the cytosol. 12-methyl-tetra-decanoyl-ACP[acyl-carrier-protein] transferase (EC 2.3.1.180), encoded by ACIN5065_RS12500 or ACIN5065_RS16495.
- acyl carrier protein + isobutyryl-CoA(4-) <-> 2-methylpropionyl-ACP,isobutyryl-ACP + CoA in the cytosol. 2-methylpropionyl-CoA[acyl-carrier-protein] transferase (EC 2.3.1.180), encoded by ACIN5065_RS12500 or ACIN5065_RS16495.
- 14-methyl-pentadecanoyl-ACP + CoA <-> acyl carrier protein + fa6coa,Iso-C16:0 CoA Isohexadecanoyl-CoA in the cytosol. 14-methyl-pentadecanoyl-ACP[acyl-carrier-protein] transferase (EC 2.3.1.180), encoded by ACIN5065_RS12500 or ACIN5065_RS16495.
- 15-methyl-hexa-decanoyl-ACP + CoA <-> acyl carrier protein + fa11coa, Iso-C17:0 CoA Isoheptadecanoyl-CoA in the cytosol. 15-methyl-hexa-decanoyl-ACP[acyl-carrier-protein] transferase (EC 2.3.1.180), encoded by ACIN5065_RS16495 or ACIN5065_RS12500.
- 13-methyl-tetra-decanoyl-ACP + CoA <-> acyl carrier protein + fa3coa,Iso-C15:0 CoA Isopentadecanoyl-CoA in the cytosol. 13-methyl-tetra-decanoyl-ACP[acyl-carrier-protein] transferase (EC 2.3.1.180), encoded by ACIN5065_RS12500 or ACIN5065_RS16495.
- 12-methyl-tridecanoyl-ACP + CoA <-> acyl carrier protein + fa1coa,Iso-C14:0 CoA Isotetradecanoyl-CoA in the cytosol. 12-methyl-tridecanoyl-ACP[acyl-carrier-protein] transferase (EC 2.3.1.180), encoded by ACIN5065_RS12500 or ACIN5065_RS16495.
- acyl carrier protein + Isovaleryl-CoA <-> 3-methylbutanoyl-ACP,isovaleryl-ACP + CoA in the cytosol. 3-methylbutanoyl-CoA[acyl-carrier-protein] transferase (EC 2.3.1.180), encoded by ACIN5065_RS12500 or ACIN5065_RS16495.
- CoA + Palmitoyl-ACP (n-C16:0ACP) <-> acyl carrier protein + Palmitoyl-CoA (n-C16:0CoA) in the cytosol. hexadecanoyl-ACP[acyl-carrier-protein] transferase (EC 2.3.1.180), encoded by ACIN5065_RS16495 or ACIN5065_RS12500.
- CoA + Octadecanoyl-ACP (n-C18:0ACP) <-> acyl carrier protein + Stearoyl-CoA (n-C18:0CoA) in the cytosol. stearyl-ACP[acyl-carrier-protein] transferase (EC 2.3.1.180), encoded by ACIN5065_RS16495 or ACIN5065_RS12500.
- CoA + Myristoyl-ACP (n-C14:0ACP) <-> acyl carrier protein + Tetradecanoyl-CoA (n-C14:0CoA) in the cytosol. tetradecanoyl-ACP[acyl-carrier-protein] transferase (EC 2.3.1.180), encoded by ACIN5065_RS12500 or ACIN5065_RS16495.
- 1-tetradecanoyl-sn-glycerol 3-phosphate + Tetradecanoyl-CoA (n-C14:0CoA) -> CoA + 1,2-ditetradecanoyl-sn-glycerol 3-phosphate in the cytosol. myristoyl-1-acylglycerol-3-phosphate O-acyltransferase (EC 2.3.1.51), encoded by ACIN5065_RS10040 or ACIN5065_RS05775.
- CTP + H+ + 1,2-ditetradecanoyl-sn-glycerol 3-phosphate -> CDP-1,2-ditetradecanoylglycerol + Diphosphate in the cytosol. CDP-diacylglycerol synthetase (n-C14:0) (EC 2.7.7.41), encoded by ACIN5065_RS17590.
- CDP-1,2-ditetradecanoylglycerol + Glycerol 3-phosphate -> CMP + H+ + Phosphatidylglycerophosphate (ditetradecanoyl, n-C14:0) in the cytosol. Phosphatidylglycerol synthase (n-C14:0) (EC 2.7.8.5), encoded by ACIN5065_RS19965.
- H2O + Phosphatidylglycerophosphate (ditetradecanoyl, n-C14:0) -> Phosphatidylglycerol (ditetradecanoyl, n-C14:0) + phosphate in the cytosol. phosphatidylglycerol phosphate phosphatase (n-C14:0) (EC 3.1.3.27), encoded by ACIN5065_RS0103995.
- 2 Phosphatidylglycerol (ditetradecanoyl, n-C14:0) <-> cardiolipin (tetratetradecanoyl, n-C14:0) + Glycerol in the cytosol. myristoyl-cardiolipin synthase (EC 2.7.8.-), encoded by ACIN5065_RS05770 or ACIN5065_RS21745.
- 2 Phosphatidylglycerol (dihexadecanoyl, n-C16:0) <-> cardiolipin (tetrahexadecanoyl, n-C16:0) + Glycerol in the cytosol. palmitoyl-cardiolipin synthase (EC 2.7.8.-), encoded by ACIN5065_RS05770 or ACIN5065_RS21745.
- 2 Phosphatidylglycerol (dioctadecanoyl, n-C18:0) <-> cardiolipin (tetraoctadecanoyl, n-C18:0) + Glycerol in the cytosol. stearoyl-cardiolipin synthase (EC 2.7.8.-), encoded by ACIN5065_RS05770 or ACIN5065_RS21745.
- 2 Phosphatidylglycerol (12-methyl-tetradecanoyl, anteiso-C15) <-> cardiolipin (12-methyl-tetradecanoyl, anteiso-C15) + Glycerol in the cytosol. anteisopentadecanoyl-cardiolipin synthase (EC 2.7.8.-), encoded by ACIN5065_RS21745 or ACIN5065_RS05770.
- 2 Phosphatidylglycerol (14-methyl-hexadecanoyl, anteiso-C17) <-> cardiolipin (14-methyl-hexadecanoyl, anteiso-C17) + Glycerol in the cytosol. anteisoheptadecanoyl-cardiolipin synthase (EC 2.7.8.-), encoded by ACIN5065_RS21745 or ACIN5065_RS05770.
- 2 Phosphatidylglycerol (12-methyltridecanoyl, iso-C14) <-> cardiolipin (12-methyl-tridecanoyl, iso-C14) + Glycerol in the cytosol. isotetradecanoyl-cardiolipin synthase (EC 2.7.8.-), encoded by ACIN5065_RS21745 or ACIN5065_RS05770.
- 2 Phosphatidylglycerol (13-methyltetradecanoyl, iso-C15) <-> cardiolipin (13-methyl-tetradecanoyl, iso-C15) + Glycerol in the cytosol. isopentadecanoyl-cardiolipin synthase (EC 2.7.8.-), encoded by ACIN5065_RS21745 or ACIN5065_RS05770.
- 2 Phosphatidylglycerol (14-methylpentadecanoyl, iso-C16) <-> cardiolipin (14-methyl-pentadecanoyl, iso-C16) + Glycerol in the cytosol. isohexadecanoyl-cardiolipin synthase (EC 2.7.8.-), encoded by ACIN5065_RS21745 or ACIN5065_RS05770.
- 2 Phosphatidylglycerol (15-methyl-hexadecanoyl, iso-C17) <-> cardiolipin (15-methyl-hexadecanoyl, iso-C17) + Glycerol in the cytosol. isoheptadecanoyl-cardiolipin synthase (EC 2.7.8.-), encoded by ACIN5065_RS21745 or ACIN5065_RS05770.
- ATP + Glycerol -> ADP + Glycerol 3-phosphate + H+ in the cytosol. Glycerol Kinase (EC 2.7.1.30), encoded by ACIN5065_RS07145.
- Dodecanoyl-ACP (n-C12:0ACP) + Glycerol 3-phosphate -> 1-acyl-sn-glycerol 3-phosphate(2-) + acyl carrier protein in the cytosol. glycerol-3-phosphate acyltransferase (C12:0) (EC 2.3.1.15), encoded by ACIN5065_RS09635.
- 1-acyl-sn-glycerol 3-phosphate(2-) + Dodecanoyl-ACP (n-C12:0ACP) -> acyl carrier protein + 1,2-didodecanoyl-sn-glycerol 3-phosphate in the cytosol. 1-tetradecanoyl-sn-glycerol 3-phosphate O-acyltransferase (n-C12:0) (EC 2.3.1.51), encoded by ACIN5065_RS10040 or ACIN5065_RS05775.
- CTP + H+ + 1,2-didodecanoyl-sn-glycerol 3-phosphate -> CDP-1,2-didodecanoylglycerol + Diphosphate in the cytosol. CDP-diacylglycerol synthetase (n-C12:0) (EC 2.7.7.41), encoded by ACIN5065_RS17590.
- CDP-1,2-didodecanoylglycerol + Glycerol 3-phosphate -> CMP + H+ + Phosphatidylglycerophosphate (didodecanoyl, n-C12:0) in the cytosol. Phosphatidylglycerol synthase (n-C12:0) (EC 2.7.8.5), encoded by ACIN5065_RS19965.
- H2O + Phosphatidylglycerophosphate (didodecanoyl, n-C12:0) -> Phosphatidylglycerol (didodecanoyl, n-C12:0) + phosphate in the cytosol. phosphatidylglycerol phosphate phosphatase (n-C14:0) (EC 3.1.3.27), encoded by ACIN5065_RS0103995.
- CDP-1,2-didodecanoylglycerol + L-serine -> CMP + H+ + phosphatidylserine (didodecanoyl, n-C12:0) in the cytosol. Phosphatidylserine syntase (n-C12:0) (EC 2.7.8.8), encoded by ACIN5065_RS10015.
- H+ + phosphatidylserine (didodecanoyl, n-C12:0) -> CO2 + phosphatidylethanolamine (didodecanoyl, n-C12:0) in the cytosol. Phosphatidylserine decarboxylase (n-C12:0) (EC 4.1.1.65), encoded by ACIN5065_RS08200.
- 1-acyl-sn-glycerol 3-phosphate(2-) + H2O -> laurate + Glycerol 3-phosphate + H+ in the cytosol. Lysophospholipase L1 (2-acylglycerophosphotidate, n-C12:0) (EC 3.1.1.5), encoded by ACIN5065_RS17350 or ACIN5065_RS17070 or ACIN5065_RS13900 or ACIN5065_RS13410.
- Glycerol 3-phosphate + Myristoyl-ACP (n-C14:0ACP) -> 1-tetradecanoyl-sn-glycerol 3-phosphate + acyl carrier protein in the cytosol. glycerol-3-phosphate acyltransferase (C14:0) (EC 2.3.1.15), encoded by ACIN5065_RS09635.
- 1-tetradecanoyl-sn-glycerol 3-phosphate + Myristoyl-ACP (n-C14:0ACP) -> acyl carrier protein + 1,2-ditetradecanoyl-sn-glycerol 3-phosphate in the cytosol. 1-tetradecanoyl-sn-glycerol 3-phosphate O-acyltransferase (n-C14:0) (EC 2.3.1.51), encoded by ACIN5065_RS05775 or ACIN5065_RS10040.
- 1-tetradecanoyl-sn-glycerol 3-phosphate + H2O -> Glycerol 3-phosphate + H+ + tetradecanoate (n-C14:0) in the cytosol. Lysophospholipase L1 (2-acylglycerophosphotidate, n-C14:0) (EC 3.1.1.5), encoded by ACIN5065_RS13410 or ACIN5065_RS17350 or ACIN5065_RS17070 or ACIN5065_RS13900.
- Glycerol 3-phosphate + cis-tetradec-7-enoyl-[acyl-carrier protein] (n-C14:1) -> 1-tetradec-7-enoyl-sn-glycerol 3-phosphate + acyl carrier protein in the cytosol. glycerol-3-phosphate acyltransferase (C14:1) (EC 2.3.1.15), encoded by ACIN5065_RS09635.
- 1-tetradec-7-enoyl-sn-glycerol 3-phosphate + cis-tetradec-7-enoyl-[acyl-carrier protein] (n-C14:1) -> acyl carrier protein + 1,2-ditetradec-7-enoyl-sn-glycerol 3-phosphate in the cytosol. 1-tetradec-7-enoyl-sn-glycerol 3-phosphate O-acyltransferase (n-C14:1) (EC 2.3.1.51), encoded by ACIN5065_RS10040 or ACIN5065_RS05775.
- CTP + H+ + 1,2-ditetradec-7-enoyl-sn-glycerol 3-phosphate -> CDP-1,2-ditetradec-7-enoylglycerol + Diphosphate in the cytosol. CDP-diacylglycerol synthetase (n-C14:1) (EC 2.7.7.41), encoded by ACIN5065_RS17590.
- CDP-1,2-ditetradec-7-enoylglycerol + Glycerol 3-phosphate -> CMP + H+ + Phosphatidylglycerophosphate (ditetradec-7-enoyl, n-C14:1) in the cytosol. Phosphatidylglycerol synthase (n-C14:1) (EC 2.7.8.5), encoded by ACIN5065_RS19965.
- H2O + Phosphatidylglycerophosphate (ditetradec-7-enoyl, n-C14:1) -> Phosphatidylglycerol (ditetradec-7-enoyl, n-C14:1) + phosphate in the cytosol. phosphatidylglycerol phosphate phosphatase (n-C14:1) (EC 3.1.3.27), encoded by ACIN5065_RS0103995.
- CDP-1,2-ditetradec-7-enoylglycerol + L-serine -> CMP + H+ + phosphatidylserine (ditetradec-7-enoyl, n-C14:1) in the cytosol. Phosphatidylserine syntase (n-C14:1) (EC 2.7.8.8), encoded by ACIN5065_RS10015.
- H+ + phosphatidylserine (ditetradec-7-enoyl, n-C14:1) -> CO2 + phosphatidylethanolamine (ditetradec-7-enoyl, n-C14:1) in the cytosol. Phosphatidylserine decarboxylase (n-C14:1) (EC 4.1.1.65), encoded by ACIN5065_RS08200.
- 1-tetradec-7-enoyl-sn-glycerol 3-phosphate + H2O -> Glycerol 3-phosphate + H+ + tetradecenoate (n-C14:1) in the cytosol. Lysophospholipase L1 (2-acylglycerophosphotidate, n-C14:1) (EC 3.1.1.5), encoded by ACIN5065_RS13410 or ACIN5065_RS17070 or ACIN5065_RS17350 or ACIN5065_RS13900.
- Glycerol 3-phosphate + Palmitoyl-ACP (n-C16:0ACP) -> 1-hexadecanoyl-sn-glycerol 3-phosphate + acyl carrier protein in the cytosol. glycerol-3-phosphate acyltransferase (C16:0) (EC 2.3.1.15), encoded by ACIN5065_RS09635.
- 1-hexadecanoyl-sn-glycerol 3-phosphate + Palmitoyl-CoA (n-C16:0CoA) -> CoA + 1,2-dihexadecanoyl-sn-glycerol 3-phosphate in the cytosol. palmitoyl-1-acylglycerol-3-phosphate O-acyltransferase (EC 2.3.1.51), encoded by ACIN5065_RS10040 or ACIN5065_RS05775.
- CTP + H+ + 1,2-dihexadecanoyl-sn-glycerol 3-phosphate -> CDP-1,2-dihexadecanoylglycerol + Diphosphate in the cytosol. CDP-diacylglycerol synthetase (n-C16:0) (EC 2.7.7.41), encoded by ACIN5065_RS17590.
- CDP-1,2-dihexadecanoylglycerol + Glycerol 3-phosphate -> CMP + H+ + Phosphatidylglycerophosphate (dihexadecanoyl, n-C16:0) in the cytosol. Phosphatidylglycerol synthase (n-C16:0) (EC 2.7.8.5), encoded by ACIN5065_RS19965.
- H2O + Phosphatidylglycerophosphate (dihexadecanoyl, n-C16:0) -> Phosphatidylglycerol (dihexadecanoyl, n-C16:0) + phosphate in the cytosol. phosphatidylglycerol phosphate phosphatase (n-C16:0) (EC 3.1.3.27), encoded by ACIN5065_RS0103995.
- CDP-1,2-dihexadecanoylglycerol + L-serine -> CMP + H+ + phosphatidylserine (dihexadecanoyl, n-C16:0) in the cytosol. Phosphatidylserine syntase (n-C16:0) (EC 2.7.8.8), encoded by ACIN5065_RS10015.
- H+ + phosphatidylserine (dihexadecanoyl, n-C16:0) -> CO2 + phosphatidylethanolamine (dihexadecanoyl, n-C16:0) in the cytosol. Phosphatidylserine decarboxylase (n-C16:0) (EC 4.1.1.65), encoded by ACIN5065_RS08200.
- 1-hexadecanoyl-sn-glycerol 3-phosphate + Palmitoyl-ACP (n-C16:0ACP) -> acyl carrier protein + 1,2-dihexadecanoyl-sn-glycerol 3-phosphate in the cytosol. 1-hexadecanoyl-sn-glycerol 3-phosphate O-acyltransferase (n-C16:0) (EC 2.3.1.51), encoded by ACIN5065_RS05775 or ACIN5065_RS10040.
- 1-hexadecanoyl-sn-glycerol 3-phosphate + H2O -> Glycerol 3-phosphate + H+ + Hexadecanoate (n-C16:0) in the cytosol. Lysophospholipase L1 (2-acylglycerophosphotidate, n-C16:0) (EC 3.1.1.5), encoded by ACIN5065_RS13410 or ACIN5065_RS17350 or ACIN5065_RS17070 or ACIN5065_RS13900.
- Glycerol 3-phosphate + cis-hexadec-9-enoyl-[acyl-carrier protein] (n-C16:1) -> 1-hexadec-9-enoyl-sn-glycerol 3-phosphate + acyl carrier protein in the cytosol. glycerol-3-phosphate acyltransferase (C16:1) (EC 2.3.1.15), encoded by ACIN5065_RS09635.
- 1-hexadec-9-enoyl-sn-glycerol 3-phosphate + cis-hexadec-9-enoyl-[acyl-carrier protein] (n-C16:1) -> acyl carrier protein + 1,2-dihexadec-9-enoyl-sn-glycerol 3-phosphate in the cytosol. 1-hexadec-7-enoyl-sn-glycerol 3-phosphate O-acyltransferase (n-C16:1) (EC 2.3.1.51), encoded by ACIN5065_RS05775 or ACIN5065_RS10040.
- CTP + H+ + 1,2-dihexadec-9-enoyl-sn-glycerol 3-phosphate -> CDP-1,2-dihexadec-9-enoylglycerol + Diphosphate in the cytosol. CDP-diacylglycerol synthetase (n-C16:1) (EC 2.7.7.41), encoded by ACIN5065_RS17590.
- CDP-1,2-dihexadec-9-enoylglycerol + Glycerol 3-phosphate -> CMP + H+ + Phosphatidylglycerophosphate (dihexadec-9-enoyl, n-C16:1) in the cytosol. Phosphatidylglycerol synthase (n-C16:1) (EC 2.7.8.5), encoded by ACIN5065_RS19965.
- H2O + Phosphatidylglycerophosphate (dihexadec-9-enoyl, n-C16:1) -> Phosphatidylglycerol (dihexadec-9-enoyl, n-C16:1) + phosphate in the cytosol. phosphatidylglycerol phosphate phosphatase (n-C16:1) (EC 3.1.3.27), encoded by ACIN5065_RS0103995.
- CDP-1,2-dihexadec-9-enoylglycerol + L-serine -> CMP + H+ + phosphatidylserine (dihexadec-9-enoyl, n-C16:1) in the cytosol. Phosphatidylserine syntase (n-C16:1) (EC 2.7.8.8), encoded by ACIN5065_RS10015.
- H+ + phosphatidylserine (dihexadec-9-enoyl, n-C16:1) -> CO2 + phosphatidylethanolamine (dihexadec-9enoyl, n-C16:1) in the cytosol. Phosphatidylserine decarboxylase (n-C16:1) (EC 4.1.1.65), encoded by ACIN5065_RS08200.
- 1-hexadec-9-enoyl-sn-glycerol 3-phosphate + H2O -> Glycerol 3-phosphate + H+ + Hexadecenoate (n-C16:1) in the cytosol. Lysophospholipase L1 (2-acylglycerophosphotidate, n-C16:1) (EC 3.1.1.5), encoded by ACIN5065_RS13900 or ACIN5065_RS17350 or ACIN5065_RS17070 or ACIN5065_RS13410.
- Glycerol 3-phosphate + Octadecanoyl-ACP (n-C18:0ACP) -> 1-octadecanoyl-sn-glycerol 3-phosphate + acyl carrier protein in the cytosol. glycerol-3-phosphate acyltransferase (C18:0) (EC 2.3.1.15), encoded by ACIN5065_RS09635.
- 1-octadecanoyl-sn-glycerol 3-phosphate + Stearoyl-CoA (n-C18:0CoA) -> CoA + 1,2-dioctadecanoyl-sn-glycerol 3-phosphate in the cytosol. stearoyl-1-acylglycerol-3-phosphate O-acyltransferase (EC 2.3.1.51), encoded by ACIN5065_RS10040 or ACIN5065_RS05775.
- CTP + H+ + 1,2-dioctadecanoyl-sn-glycerol 3-phosphate -> CDP-1,2-dioctadecanoylglycerol + Diphosphate in the cytosol. CDP-diacylglycerol synthetase (n-C18:0) (EC 2.7.7.41), encoded by ACIN5065_RS17590.
- CDP-1,2-dioctadecanoylglycerol + Glycerol 3-phosphate -> CMP + H+ + Phosphatidylglycerophosphate (dioctadecanoyl, n-C18:0) in the cytosol. Phosphatidylglycerol synthase (n-C18:0) (EC 2.7.8.5), encoded by ACIN5065_RS19965.
- H2O + Phosphatidylglycerophosphate (dioctadecanoyl, n-C18:0) -> Phosphatidylglycerol (dioctadecanoyl, n-C18:0) + phosphate in the cytosol. phosphatidylglycerol phosphate phosphatase (n-C18:0) (EC 3.1.3.27), encoded by ACIN5065_RS0103995.
- CDP-1,2-dioctadecanoylglycerol + L-serine -> CMP + H+ + phosphatidylserine (dioctadecanoyl, n-C18:0) in the cytosol. Phosphatidylserine syntase (n-C18:0) (EC 2.7.8.8), encoded by ACIN5065_RS10015.
- H+ + phosphatidylserine (dioctadecanoyl, n-C18:0) -> CO2 + phosphatidylethanolamine (dioctadecanoyl, n-C18:0) in the cytosol. Phosphatidylserine decarboxylase (n-C18:0) (EC 4.1.1.65), encoded by ACIN5065_RS08200.
- 1-octadecanoyl-sn-glycerol 3-phosphate + Octadecanoyl-ACP (n-C18:0ACP) -> acyl carrier protein + 1,2-dioctadecanoyl-sn-glycerol 3-phosphate in the cytosol. 1-octadecanoyl-sn-glycerol 3-phosphate O-acyltransferase (n-C18:0) (EC 2.3.1.51), encoded by ACIN5065_RS05775 or ACIN5065_RS10040.
- 1-octadecanoyl-sn-glycerol 3-phosphate + H2O -> Glycerol 3-phosphate + H+ + octadecanoate (n-C18:0) in the cytosol. Lysophospholipase L1 (2-acylglycerophosphotidate, n-C18:0) (EC 3.1.1.5), encoded by ACIN5065_RS17070 or ACIN5065_RS17350 or ACIN5065_RS13900 or ACIN5065_RS13410.
- Glycerol 3-phosphate + cis-octadec-11-enoyl-[acyl-carrier protein] (n-C18:1) -> 1-octadec-11-enoyl-sn-glycerol 3-phosphate + acyl carrier protein in the cytosol. glycerol-3-phosphate acyltransferase (C18:1) (EC 2.3.1.15), encoded by ACIN5065_RS09635.
- 1-octadec-11-enoyl-sn-glycerol 3-phosphate + cis-octadec-11-enoyl-[acyl-carrier protein] (n-C18:1) -> acyl carrier protein + 1,2-dioctadec-11-enoyl-sn-glycerol 3-phosphate in the cytosol. 1-octadec-7-enoyl-sn-glycerol 3-phosphate O-acyltransferase (n-C18:1) (EC 2.3.1.51), encoded by ACIN5065_RS10040 or ACIN5065_RS05775.
- CTP + H+ + 1,2-dioctadec-11-enoyl-sn-glycerol 3-phosphate -> CDP-1,2-dioctadec-11-enoylglycerol + Diphosphate in the cytosol. CDP-diacylglycerol synthetase (n-C18:1) (EC 2.7.7.41), encoded by ACIN5065_RS17590.
- CDP-1,2-dioctadec-11-enoylglycerol + Glycerol 3-phosphate -> CMP + H+ + Phosphatidylglycerophosphate (dioctadec-11-enoyl, n-C18:1) in the cytosol. Phosphatidylglycerol synthase (n-C18:1) (EC 2.7.8.5), encoded by ACIN5065_RS19965.
- H2O + Phosphatidylglycerophosphate (dioctadec-11-enoyl, n-C18:1) -> Phosphatidylglycerol (dioctadec-11-enoyl, n-C18:1) + phosphate in the cytosol. phosphatidylglycerol phosphate phosphatase (n-C18:1) (EC 3.1.3.27), encoded by ACIN5065_RS0103995.
- CDP-1,2-dioctadec-11-enoylglycerol + L-serine -> CMP + H+ + phosphatidylserine (dioctadec-11-enoyl, n-C18:1) in the cytosol. Phosphatidylserine syntase (n-C18:1) (EC 2.7.8.8), encoded by ACIN5065_RS10015.
- H+ + phosphatidylserine (dioctadec-11-enoyl, n-C18:1) -> CO2 + phosphatidylethanolamine (dioctadec-11-enoyl, n-C18:1) in the cytosol. Phosphatidylserine decarboxylase (n-C18:1) (EC 4.1.1.65), encoded by ACIN5065_RS08200.
- 1-octadec-11-enoyl-sn-glycerol 3-phosphate + H2O -> Glycerol 3-phosphate + H+ + octadecenoate (n-C18:1) in the cytosol. Lysophospholipase L1 (2-acylglycerophosphotidate, n-C18:1) (EC 3.1.1.5), encoded by ACIN5065_RS13410 or ACIN5065_RS17350 or ACIN5065_RS17070 or ACIN5065_RS13900.
- fa4coa,Anteiso-C15:0 CoA Anteisopentadecanoyl-CoA + Glycerol 3-phosphate + H+ -> 1-anteisopentadecanoyl-sn-glycerol 3-phosphate (12-methyl-tetradecanoyl, anteiso-C15) + CoA in the cytosol. anteisopentadecanoyl-glycerol-3-phosphate O-acyltransferase (EC 2.3.1.15), encoded by ACIN5065_RS09635.
- 1-anteisopentadecanoyl-sn-glycerol 3-phosphate (12-methyl-tetradecanoyl, anteiso-C15) + fa4coa,Anteiso-C15:0 CoA Anteisopentadecanoyl-CoA -> CoA + H+ + 1,2-dianteisopentadecanoyl-sn-glycerol 3-phosphate (12-methyl-tetradecanoyl, anteiso-C15) in the cytosol. anteisopentadecanoyl-1-acylglycerol-3-phosphate O-acyltransferase (EC 2.3.1.51), encoded by ACIN5065_RS05775 or ACIN5065_RS10040.
- CTP + H+ + 1,2-dianteisopentadecanoyl-sn-glycerol 3-phosphate (12-methyl-tetradecanoyl, anteiso-C15) -> CDP-1,2-dianteisopentadecanoylglycerol (12-methyl-tetradecanoyl, anteiso-C15) + Diphosphate in the cytosol. anteisopentadecanoyl-phosphatidate cytidylyltransferase (EC 2.7.7.41), encoded by ACIN5065_RS17590.
- CDP-1,2-dianteisopentadecanoylglycerol (12-methyl-tetradecanoyl, anteiso-C15) + Glycerol 3-phosphate -> CMP + H+ + Phosphatidylglycerophosphate (12-methyl-tetradecanoyl, anteiso-C15) in the cytosol. anteisopentadecanoyl-CDPdiacylglycerolsn-glycerol-3-phosphate 3-phosphatidyltransferase (EC 2.7.8.5), encoded by ACIN5065_RS19965.
- H2O + Phosphatidylglycerophosphate (12-methyl-tetradecanoyl, anteiso-C15) -> Phosphatidylglycerol (12-methyl-tetradecanoyl, anteiso-C15) + phosphate in the cytosol. anteisopentadecanoyl-Phosphatidylglycerophosphate phosphohydrolase (EC 3.1.3.27), encoded by ACIN5065_RS0103995.
- CDP-1,2-dianteisopentadecanoylglycerol (12-methyl-tetradecanoyl, anteiso-C15) + L-serine -> CMP + H+ + Phosphatidylserine (12-methyl-tetradecanoyl, anteiso-C15) in the cytosol. anteisopentadecanoyl-CDPdiacylglycerol-serine O-phosphatidyltransferase (EC 2.7.8.8), encoded by ACIN5065_RS10015.
- H+ + Phosphatidylserine (12-methyl-tetradecanoyl, anteiso-C15) -> CO2 + Phosphatidylethanolamine (12-methyl-tetradecanoyl, anteiso-C15) in the cytosol. anteisopentadecanoyl-phosphatidylserine decarboxylase (EC 4.1.1.65), encoded by ACIN5065_RS08200.
- fa12coa,Anteiso-C17:0 CoA Anteisoheptadecanoyl-CoA + Glycerol 3-phosphate -> 1-anteisoheptadecanoyl-sn-glycerol 3-phosphate (14-methyl-hexadecanoyl, anteiso-C17) + CoA in the cytosol. anteisoheptadecanoyl-glycerol-3-phosphate O-acyltransferase (EC 2.3.1.15), encoded by ACIN5065_RS09635.
- 1-anteisoheptadecanoyl-sn-glycerol 3-phosphate (14-methyl-hexadecanoyl, anteiso-C17) + fa12coa,Anteiso-C17:0 CoA Anteisoheptadecanoyl-CoA -> CoA + 1,2-dianteisoheptadecanoyl-sn-glycerol 3-phosphate (14-methyl-hexadecanoyl, anteiso-C17) in the cytosol. anteisoheptadecanoyl-1-acylglycerol-3-phosphate O-acyltransferase (EC 2.3.1.51), encoded by ACIN5065_RS05775 or ACIN5065_RS10040.
- CTP + H+ + 1,2-dianteisoheptadecanoyl-sn-glycerol 3-phosphate (14-methyl-hexadecanoyl, anteiso-C17) -> CDP-1,2-dianteisoheptadecanoylglycerol (14-methyl-hexadecanoyl, anteiso-C17) + Diphosphate in the cytosol. anteisoheptadecanoyl-phosphatidate cytidylyltransferase (EC 2.7.7.41), encoded by ACIN5065_RS17590.
- CDP-1,2-dianteisoheptadecanoylglycerol (14-methyl-hexadecanoyl, anteiso-C17) + Glycerol 3-phosphate -> CMP + H+ + Phosphatidylglycerophosphate (14-methyl-hexadecanoyl, anteiso-C17) in the cytosol. anteisoheptadecanoyl-CDPdiacylglycerolsn-glycerol-3-phosphate 3-phosphatidyltransferase (EC 2.7.8.5), encoded by ACIN5065_RS19965.
- H2O + Phosphatidylglycerophosphate (14-methyl-hexadecanoyl, anteiso-C17) -> Phosphatidylglycerol (14-methyl-hexadecanoyl, anteiso-C17) + phosphate in the cytosol. anteisoheptadecanoyl-Phosphatidylglycerophosphate phosphohydrolase (EC 3.1.3.27), encoded by ACIN5065_RS0103995.
- CDP-1,2-dianteisoheptadecanoylglycerol (14-methyl-hexadecanoyl, anteiso-C17) + L-serine -> CMP + H+ + Phosphatidylserine (14-methyl-hexadecanoyl, anteiso-C17) in the cytosol. anteisoheptadecanoyl-CDPdiacylglycerol-serine O-phosphatidyltransferase (EC 2.7.8.8), encoded by ACIN5065_RS10015.
- H+ + Phosphatidylserine (14-methyl-hexadecanoyl, anteiso-C17) -> CO2 + Phosphatidylethanolamine (14-methyl-hexadecanoyl, anteiso-C17) in the cytosol. anteisoheptadecanoyl-phosphatidylserine decarboxylase (EC 4.1.1.65), encoded by ACIN5065_RS08200.
- Glycerol 3-phosphate + H+ + fa1coa,Iso-C14:0 CoA Isotetradecanoyl-CoA -> 1-isotetradecanoyl-sn-glycerol 3-phosphate (12-methyl-tridecanoyl, iso-C14) + CoA in the cytosol. isotetradecanoyl-glycerol-3-phosphate O-acyltransferase (EC 2.3.1.15), encoded by ACIN5065_RS09635.
- 1-isotetradecanoyl-sn-glycerol 3-phosphate (12-methyl-tridecanoyl, iso-C14) + fa1coa,Iso-C14:0 CoA Isotetradecanoyl-CoA -> CoA + H+ + 1,2-diisotetradecanoyl-sn-glycerol 3-phosphate (12-methyl-tridecanoyl, iso-C14) in the cytosol. isotetradecanoyl-1-acylglycerol-3-phosphate O-acyltransferase (EC 2.3.1.51), encoded by ACIN5065_RS05775 or ACIN5065_RS10040.